S10_minglc_871_04-11-2021 (andreas-wagner-uzh/community-assembly-2022): Reactions with no subsystem (part 1 of 3)
Organism: an organism or community that the file does not name
754 reactions.

1. ijo1366_ECOLI_1233_NTD8pp
   H2O + dGMP -> Phosphate + Deoxyguanosine  (periplasm)

2. ijo1366_ECOLI_1177_FEROpp
   O2 + 4 Fe2+ + 4 H+ -> 2 H2O + 4 fe3  (periplasm)

3. ijo1366_ECOLI_1274_PEAMNOpp
   H2O + O2 + peamn -> h2o2 + pacald + nh4  (periplasm)

4. ijo1366_ECOLI_1251_GLUNpp
   H2O + gln-L -> glu-L + nh4  (periplasm)

5. ijo1366_ECOLI_1232_NTD3pp
   H2O + dcmp -> Phosphate + dcyt  (periplasm)

6. ijo1366_ECOLI_1308_PLIPA1E180pp
   H2O + pe180 -> 2agpe180 + H+ + ocdca  (periplasm)

7. ijo1366_ECOLI_1252_G2PPpp
   H2O + glyc2p -> Phosphate + glyc  (periplasm)

8. ijo1366_ECOLI_1169_CLPNS140pp
   2 pg140 <-> glyc + clpn140  (periplasm)

9. ijo1366_ECOLI_1170_CLPNS141pp
   2 pg141 <-> glyc + clpn141  (periplasm)

10. ijo1366_ECOLI_1173_CLPNS180pp
   2 pg180 <-> glyc + clpn180  (periplasm)

11. ijo1366_ECOLI_1168_CLPNS120pp
   2 pg120 <-> glyc + clpn120  (periplasm)

12. ijo1366_ECOLI_1174_CLPNS181pp
   2 pg181 <-> glyc + clpn181  (periplasm)

13. ijo1366_ECOLI_1172_CLPNS161pp
   2 pg161 <-> glyc + clpn161  (periplasm)

14. ijo1366_ECOLI_1171_CLPNS160pp
   2 pg160 <-> glyc + clpn160  (periplasm)

15. ijo1366_ECOLI_1222_CLPNH160pp
   H2O + clpn160 -> H+ + pa160 + pg160  (periplasm)

16. ijo1366_ECOLI_1285_PAPA160pp
   H2O + pa160 -> 12dgr160 + Phosphate  (periplasm)

17. ijo1366_ECOLI_1286_PLIPA2A160pp
   H2O + pa160 -> 1hdecg3p + H+ + hdca  (periplasm)

18. ijo1366_ECOLI_1196_LPLIPAL1A160pp
   1hdecg3p + H2O -> H+ + glyc3p + hdca  (periplasm)

19. ijo1366_ECOLI_1287_PLIPA1A160pp
   H2O + pa160 -> 2hdecg3p + hdca  (periplasm)

20. ijo1366_ECOLI_1317_PLIPA2G160pp
   H2O + pg160 -> 1agpg160 + H+ + hdca  (periplasm)

21. ijo1366_ECOLI_1190_LPLIPAL1G160pp
   1agpg160 + H2O -> H+ + hdca + g3pg  (periplasm)

22. ijo1366_ECOLI_1245_GPDDA4pp
   H2O + g3pg -> H+ + glyc3p + glyc  (periplasm)

23. ijo1366_ECOLI_1318_PLIPA1G160pp
   H2O + pg160 -> 2agpg160 + H+ + hdca  (periplasm)

24. E. coli biomass objective function (iJO1366) - WT - with 53.95 GAM estimate (ijo1366_BIOMASS_Ec_iJO1366_WT_53p95M)
   0.000223 2-Demethylmenaquinol 8 [cytosol] + 2.5e-05 [2Fe-2S] iron-sulfur cluster [cytosol] + 0.000248 [4Fe-4S] iron-sulfur cluster [cytosol] + 48.7529 H2O [cytosol] + 54.12 ATP [cytosol] + 0.001787 NAD [cytosol] + 4.5e-05 NADH [cytosol] + 0.000335 NADPH [cytosol] + 0.000112 NADP [cytosol] + 0.000168 CoA [cytosol] + 0.000223 FAD [cytosol] + 0.000223 Pyridoxal phosphate [cytosol] + 0.000223 S-Adenosyl-L-methionine [cytosol] + 0.006388 Fe2+ [cytosol] + 0.000279 Acetyl-CoA [cytosol] + 0.255712 L-Glutamate [cytosol] + 0.000223 Heme [cytosol] + 0.000658 Manganese [cytosol] + 0.595297 Glycine [cytosol] + 0.000324 Zn2+ [cytosol] + 0.499149 L-Alanine [cytosol] + 0.209121 GTP [cytosol] + 0.333448 L-Lysine [cytosol] + 0.234232 L-Aspartate [cytosol] + 0.000223 GSH [cytosol] + 0.004126 Sulfate [cytosol] + 0.28742 L-Arginine [cytosol] + 0.129799 CTP [cytosol] + 0.255712 L-Glutamine [cytosol] + 0.209684 L-Serine [cytosol] + 0.000223 TPP [cytosol] + 0.149336 L-Methionine [cytosol] + 0.140101 UTP [cytosol] + 0.004952 Ca2+ [cytosol] + 0.055234 L-Tryptophan [cytosol] + 0.180021 L-Phenylalanine [cytosol] + 0.133993 L-Tyrosine [cytosol] + 3.1e-05 Malonyl-CoA [cytosol] + 9.8e-05 Succinyl-CoA [cytosol] + 0.088988 L-Cysteine [cytosol] + 0.000223 Tetrahydrofolate [cytosol] + 2e-06 btn [cytosol] + 0.437778 L-Leucine [cytosol] + 0.024805 dATP [cytosol] + 0.03327 Putrescine [cytosol] + 0.092056 L-Histidine [cytosol] + 0.000223 5-10-Methylenetetrahydrofolate [cytosol] + 0.214798 L-Proline [cytosol] + 0.234232 L-Asparagine [cytosol] + 2.4e-05 Co2+ [cytosol] + 0.154187 glycogen [cytosol] + 0.411184 L-Valine [cytosol] + 0.246506 L-Threonine [cytosol] + 0.000223 adocbl [cytosol] + 0.000223 10-Formyltetrahydrofolate [cytosol] + 0.18569 K+ [cytosol] + 0.000223 chor [cytosol] + 0.000223 Riboflavin [cytosol] + 0.025612 dGTP [cytosol] + 0.000307 ni2 [cytosol] + 0.008253 Mg [cytosol] + 0.006744 Spermidine [cytosol] + 0.000223 QH2 [cytosol] + 0.282306 L-Isoleucine [cytosol] + 0.000223 5mthf [cytosol] + 0.025612 dCTP [cytosol] + 0.024805 TTP [cytosol] + 0.004952 cl [cytosol] + 0.000223 Siroheme [cytosol] + 0.012379 NH3 [cytosol] + 5.5e-05 udcpdp [cytosol] + 0.000223 Menaquinol [cytosol] + 7e-06 Molybdate [cytosol] + 0.000116 Bis-molybdopterin guanine dinucleotide [cytosol] + 0.002944 clpn160 [periplasm] + 0.00229 clpn161 [periplasm] + 0.00118 clpn181 [periplasm] + 0.008151 colipa [extracellular space] + 0.000674 cu2 [cytosol] + 0.000223 Enterochelin [cytosol] + 0.007428 fe3 [cytosol] + 0.000223 Heme O C49H56FeN4O5 [cytosol] + 3e-06 Lipoate (protein bound) [cytosol] + 7e-06 Molybdopterin cytosine dinucleotide [cytosol] + 7e-06 Molybdopterin guanine dinucleotide [cytosol] + 0.001345 murein3p3p [periplasm] + 0.000605 murein3px4p [periplasm] + 0.005381 murein4p4p [periplasm] + 0.005448 murein4px4p [periplasm] + 0.000673 murein4px4px4p [periplasm] + 0.012366 Phosphatidylethanolamine (dihexadecanoyl, n-C16:0) [cytosol] + 0.031798 pe160 [periplasm] + 0.009618 Phosphatidylethanolamine (dihexadec-9enoyl, n-C16:1) [cytosol] + 0.024732 pe161 [periplasm] + 0.004957 Phosphatidylethanolamine (dioctadec-11-enoyl, n-C18:1) [cytosol] + 0.012747 pe181 [periplasm] + 0.005707 Phosphatidylglycerol (dihexadecanoyl, n-C16:0) [cytosol] + 0.004892 pg160 [periplasm] + 0.004439 Phosphatidylglycerol (dihexadec-9-enoyl, n-C16:1) [cytosol] + 0.003805 pg161 [periplasm] + 0.002288 Phosphatidylglycerol (dioctadec-11-enoyl, n-C18:1) [cytosol] + 0.001961 pg181 [periplasm] -> 53.95 ADP [cytosol] + 53.9459 Phosphate [cytosol] + 0.749831 PPi [cytosol] + 53.95 H+ [cytosol]

25. ijo1366_ECOLI_1223_CLPNH161pp
   H2O + clpn161 -> H+ + pa161 + pg161  (periplasm)

26. ijo1366_ECOLI_1288_PAPA161pp
   H2O + pa161 -> 12dgr161 + Phosphate  (periplasm)

27. ijo1366_ECOLI_1290_PLIPA1A161pp
   H2O + pa161 -> 2hdec9eg3p + hdcea  (periplasm)

28. ijo1366_ECOLI_1289_PLIPA2A161pp
   H2O + pa161 -> 1hdec9eg3p + H+ + hdcea  (periplasm)

29. ijo1366_ECOLI_1195_LPLIPAL1A161pp
   1hdec9eg3p + H2O -> H+ + glyc3p + hdcea  (periplasm)

30. ijo1366_ECOLI_1320_PLIPA1G161pp
   H2O + pg161 -> 2agpg161 + H+ + hdcea  (periplasm)

31. ijo1366_ECOLI_1319_PLIPA2G161pp
   H2O + pg161 -> 1agpg161 + H+ + hdcea  (periplasm)

32. ijo1366_ECOLI_1191_LPLIPAL1G161pp
   1agpg161 + H2O -> H+ + g3pg + hdcea  (periplasm)

33. ijo1366_ECOLI_1225_CLPNH181pp
   H2O + clpn181 -> H+ + pa181 + pg181  (periplasm)

34. ijo1366_ECOLI_1294_PAPA181pp
   H2O + pa181 -> 12dgr181 + Phosphate  (periplasm)

35. ijo1366_ECOLI_1295_PLIPA2A181pp
   H2O + pa181 -> 1odec11eg3p + H+ + ocdcea  (periplasm)

36. ijo1366_ECOLI_1197_LPLIPAL1A181pp
   1odec11eg3p + H2O -> H+ + glyc3p + ocdcea  (periplasm)

37. ijo1366_ECOLI_1296_PLIPA1A181pp
   H2O + pa181 -> 2odec11eg3p + ocdcea  (periplasm)

38. ijo1366_ECOLI_1324_PLIPA1G181pp
   H2O + pg181 -> 2agpg181 + H+ + ocdcea  (periplasm)

39. ijo1366_ECOLI_1323_PLIPA2G181pp
   H2O + pg181 -> 1agpg181 + H+ + ocdcea  (periplasm)

40. ijo1366_ECOLI_1193_LPLIPAL1G181pp
   1agpg181 + H2O -> H+ + g3pg + ocdcea  (periplasm)

41. ijo1366_ECOLI_1219_CLPNH120pp
   H2O + clpn120 -> H+ + pa120 + pg120  (periplasm)

42. ijo1366_ECOLI_1277_PLIPA2A120pp
   H2O + pa120 -> 1ddecg3p + H+ + ddca  (periplasm)

43. ijo1366_ECOLI_1194_LPLIPAL1A120pp
   1ddecg3p + H2O -> H+ + glyc3p + ddca  (periplasm)

44. ijo1366_ECOLI_1278_PLIPA1A120pp
   H2O + pa120 -> 2ddecg3p + ddca  (periplasm)

45. ijo1366_ECOLI_1276_PAPA120pp
   H2O + pa120 -> 12dgr120 + Phosphate  (periplasm)

46. ijo1366_ECOLI_1311_PLIPA2G120pp
   H2O + pg120 -> 1agpg120 + H+ + ddca  (periplasm)

47. ijo1366_ECOLI_1187_LPLIPAL1G120pp
   1agpg120 + H2O -> H+ + ddca + g3pg  (periplasm)

48. ijo1366_ECOLI_1312_PLIPA1G120pp
   H2O + pg120 -> 2agpg120 + H+ + ddca  (periplasm)

49. ijo1366_ECOLI_1224_CLPNH180pp
   H2O + clpn180 -> H+ + pa180 + pg180  (periplasm)

50. ijo1366_ECOLI_1292_PLIPA2A180pp
   H2O + pa180 -> 1odecg3p + H+ + ocdca  (periplasm)

51. ijo1366_ECOLI_1198_LPLIPAL1A180pp
   1odecg3p + H2O -> H+ + glyc3p + ocdca  (periplasm)

52. ijo1366_ECOLI_1293_PLIPA1A180pp
   H2O + pa180 -> 2odecg3p + ocdca  (periplasm)

53. ijo1366_ECOLI_1291_PAPA180pp
   H2O + pa180 -> 12dgr180 + Phosphate  (periplasm)

54. ijo1366_ECOLI_1322_PLIPA1G180pp
   H2O + pg180 -> 2agpg180 + H+ + ocdca  (periplasm)

55. ijo1366_ECOLI_1321_PLIPA2G180pp
   H2O + pg180 -> 1agpg180 + H+ + ocdca  (periplasm)

56. ijo1366_ECOLI_1192_LPLIPAL1G180pp
   1agpg180 + H2O -> H+ + ocdca + g3pg  (periplasm)

57. ijo1366_ECOLI_1221_CLPNH141pp
   H2O + clpn141 -> H+ + pa141 + pg141  (periplasm)

58. ijo1366_ECOLI_1282_PAPA141pp
   H2O + pa141 -> 12dgr141 + Phosphate  (periplasm)

59. ijo1366_ECOLI_1283_PLIPA2A141pp
   H2O + pa141 -> 1tdec7eg3p + H+ + ttdcea  (periplasm)

60. ijo1366_ECOLI_1199_LPLIPAL1A141pp
   1tdec7eg3p + H2O -> H+ + glyc3p + ttdcea  (periplasm)

61. ijo1366_ECOLI_1284_PLIPA1A141pp
   H2O + pa141 -> 2tdec7eg3p + ttdcea  (periplasm)

62. ijo1366_ECOLI_1316_PLIPA1G141pp
   H2O + pg141 -> 2agpg141 + H+ + ttdcea  (periplasm)

63. ijo1366_ECOLI_1315_PLIPA2G141pp
   H2O + pg141 -> 1agpg141 + H+ + ttdcea  (periplasm)

64. ijo1366_ECOLI_1189_LPLIPAL1G141pp
   1agpg141 + H2O -> H+ + g3pg + ttdcea  (periplasm)

65. ijo1366_ECOLI_1220_CLPNH140pp
   H2O + clpn140 -> H+ + pa140 + pg140  (periplasm)

66. ijo1366_ECOLI_1279_PAPA140pp
   H2O + pa140 -> 12dgr140 + Phosphate  (periplasm)

67. ijo1366_ECOLI_1281_PLIPA1A140pp
   H2O + pa140 -> 2tdecg3p + ttdca  (periplasm)

68. ijo1366_ECOLI_1280_PLIPA2A140pp
   H2O + pa140 -> 1tdecg3p + H+ + ttdca  (periplasm)

69. ijo1366_ECOLI_1200_LPLIPAL1A140pp
   1tdecg3p + H2O -> H+ + glyc3p + ttdca  (periplasm)

70. ijo1366_ECOLI_1313_PLIPA2G140pp
   H2O + pg140 -> 1agpg140 + H+ + ttdca  (periplasm)

71. ijo1366_ECOLI_1188_LPLIPAL1G140pp
   1agpg140 + H2O -> H+ + g3pg + ttdca  (periplasm)

72. ijo1366_ECOLI_1314_PLIPA1G140pp
   H2O + pg140 -> 2agpg140 + H+ + ttdca  (periplasm)

73. ijo1366_ECOLI_1275_TYROXDApp
   H2O + O2 + tym -> h2o2 + nh4 + 4hoxpacd  (periplasm)

74. ijo1366_ECOLI_1307_PLIPA2E180pp
   H2O + pe180 -> 1agpe180 + H+ + ocdca  (periplasm)

75. ijo1366_ECOLI_1185_LPLIPAL1E180pp
   1agpe180 + H2O -> H+ + Glycerophosphoethanolamine + ocdca  (periplasm)

76. ijo1366_ECOLI_1244_GPDDA2pp
   H2O + Glycerophosphoethanolamine -> H+ + glyc3p + etha  (periplasm)

77. ijo1366_ECOLI_1217_ARGDCpp
   arg-L + H+ -> co2 + agm  (periplasm)

78. ijo1366_ECOLI_1299_PLIPA2E140pp
   H2O + pe140 -> 1agpe140 + H+ + ttdca  (periplasm)

79. ijo1366_ECOLI_1181_LPLIPAL1E140pp
   1agpe140 + H2O -> H+ + Glycerophosphoethanolamine + ttdca  (periplasm)

80. ijo1366_ECOLI_1334_R5PPpp
   H2O + r5p -> Phosphate + rib-D  (periplasm)

81. ijo1366_ECOLI_1255_NTP3pp
   H2O + gtp -> Phosphate + gdp + H+  (periplasm)

82. ijo1366_ECOLI_2083_LIPAHTex
   h + hdca + lipa -> h2o + halipa  (extracellular space)

83. ijo1366_ECOLI_1353_MCTP1App
   murein5p5p -> ala-D + murein5px4p  (periplasm)

84. ECOLI_1_Biomass
   H2O [cytosol] + ATP [cytosol] + NAD [cytosol] + NADP [cytosol] + CoA [cytosol] + FAD [cytosol] + Pyridoxal phosphate [cytosol] + S-Adenosyl-L-methionine [cytosol] + Fe2+ [cytosol] + L-Glutamate [cytosol] + Heme [cytosol] + Manganese [cytosol] + Glycine [cytosol] + Zn2+ [cytosol] + L-Alanine [cytosol] + GTP [cytosol] + L-Lysine [cytosol] + L-Aspartate [cytosol] + Sulfate [cytosol] + L-Arginine [cytosol] + CTP [cytosol] + L-Glutamine [cytosol] + L-Serine [cytosol] + TPP [cytosol] + L-Methionine [cytosol] + UTP [cytosol] + Ca2+ [cytosol] + L-Tryptophan [cytosol] + L-Phenylalanine [cytosol] + L-Tyrosine [cytosol] + L-Cysteine [cytosol] + Tetrahydrofolate [cytosol] + C00115 [cytosol] + L-Leucine [cytosol] + dATP [cytosol] + L-Histidine [cytosol] + 5-10-Methylenetetrahydrofolate [cytosol] + L-Proline [cytosol] + L-Asparagine [cytosol] + Co2+ [cytosol] + L-Valine [cytosol] + L-Threonine [cytosol] + 10-Formyltetrahydrofolate [cytosol] + K+ [cytosol] + Riboflavin [cytosol] + dGTP [cytosol] + Mg [cytosol] + L-Isoleucine [cytosol] + dCTP [cytosol] + TTP [cytosol] + Siroheme [cytosol] + NH3 [cytosol] + C03543 [cytosol] + 2-Octaprenyl-6-hydroxyphenol [cytosol] + kdo2-lipid iva [extracellular space] + Molybdate [cytosol] + cu2 [cytosol] + fe3 [cytosol] + murein5px4p [periplasm] + Phosphatidylethanolamine (dihexadecanoyl, n-C16:0) [cytosol] + pe160 [periplasm] + Phosphatidylethanolamine (dihexadec-9enoyl, n-C16:1) [cytosol] + pe161 [periplasm] -> ADP [cytosol] + Phosphate [cytosol] + PPi [cytosol] + H+ [cytosol]

85. ijo1366_ECOLI_1271_MLDCP1App
   H2O + murein5px4p -> alaala + murein3px4p  (periplasm)

86. ijo1366_ECOLI_1259_MDDEP2pp
   H2O + murein3px4p -> murein4p3p  (periplasm)

87. ijo1366_ECOLI_1350_MLTGY2pp
   murein4p3p -> anhgm3p + anhgm4p  (periplasm)

88. ijo1366_ECOLI_1214_AGM3PApp
   H2O + anhgm3p -> LalaDgluMdap + anhgm  (periplasm)

89. ijo1366_ECOLI_1216_AGM4PApp
   H2O + anhgm4p -> LalaDgluMdapDala + anhgm  (periplasm)

90. ijo1366_ECOLI_1346_4PCPpp
   H2O + LalaDgluMdapDala -> ala-D + LalaDgluMdap  (periplasm)

91. ijo1366_ECOLI_1215_AGM4PCPpp
   H2O + anhgm4p -> ala-D + anhgm3p  (periplasm)

92. ijo1366_ECOLI_1260_MLDCP2Bpp
   H2O + murein4p3p -> ala-D + murein3p3p  (periplasm)

93. ijo1366_ECOLI_1349_MLTGY3pp
   murein3p3p -> 2 anhgm3p  (periplasm)

94. ijo1366_ECOLI_1272_MDDEP3pp
   H2O + murein5px4p -> murein5p4p  (periplasm)

95. ijo1366_ECOLI_1265_MDDCP4pp
   H2O + murein5p4p -> ala-D + murein4p4p  (periplasm)

96. ijo1366_ECOLI_1351_MLTGY1pp
   murein4p4p -> 2 anhgm4p  (periplasm)

97. ijo1366_ECOLI_1261_MLDCP1Bpp
   H2O + murein4p4p -> ala-D + murein4p3p  (periplasm)

98. ijo1366_ECOLI_1270_MDDCP1pp
   H2O + murein5px4p -> ala-D + murein4px4p  (periplasm)

99. ijo1366_ECOLI_1262_MDDEP1pp
   H2O + murein4px4p -> murein4p4p  (periplasm)

100. E. coli biomass objective function (iJO1366) - core - with 53.95 GAM estimate (ijo1366_BIOMASS_Ec_iJO1366_core_53p95M)
   2.6e-05 [2Fe-2S] iron-sulfur cluster [cytosol] + 0.00026 [4Fe-4S] iron-sulfur cluster [cytosol] + 48.6015 H2O [cytosol] + 54.1248 ATP [cytosol] + 0.001831 NAD [cytosol] + 0.000447 NADP [cytosol] + 0.000576 CoA [cytosol] + 0.000223 FAD [cytosol] + 0.000223 Pyridoxal phosphate [cytosol] + 0.000223 S-Adenosyl-L-methionine [cytosol] + 0.006715 Fe2+ [cytosol] + 0.26316 L-Glutamate [cytosol] + 0.000223 Heme [cytosol] + 0.000691 Manganese [cytosol] + 0.612638 Glycine [cytosol] + 0.000341 Zn2+ [cytosol] + 0.513689 L-Alanine [cytosol] + 0.215096 GTP [cytosol] + 0.343161 L-Lysine [cytosol] + 0.241055 L-Aspartate [cytosol] + 0.004338 Sulfate [cytosol] + 0.295792 L-Arginine [cytosol] + 0.133508 CTP [cytosol] + 0.26316 L-Glutamine [cytosol] + 0.215792 L-Serine [cytosol] + 0.000223 TPP [cytosol] + 0.153686 L-Methionine [cytosol] + 0.144104 UTP [cytosol] + 0.005205 Ca2+ [cytosol] + 0.056843 L-Tryptophan [cytosol] + 0.185265 L-Phenylalanine [cytosol] + 0.137896 L-Tyrosine [cytosol] + 0.09158 L-Cysteine [cytosol] + 0.000223 Tetrahydrofolate [cytosol] + 2e-06 btn [cytosol] + 0.450531 L-Leucine [cytosol] + 0.026166 dATP [cytosol] + 0.094738 L-Histidine [cytosol] + 0.000223 5-10-Methylenetetrahydrofolate [cytosol] + 0.221055 L-Proline [cytosol] + 0.241055 L-Asparagine [cytosol] + 2.5e-05 Co2+ [cytosol] + 0.423162 L-Valine [cytosol] + 0.253687 L-Threonine [cytosol] + 0.000223 10-Formyltetrahydrofolate [cytosol] + 0.195193 K+ [cytosol] + 0.000223 Riboflavin [cytosol] + 0.027017 dGTP [cytosol] + 0.000323 ni2 [cytosol] + 0.008675 Mg [cytosol] + 0.290529 L-Isoleucine [cytosol] + 0.027017 dCTP [cytosol] + 0.026166 TTP [cytosol] + 0.005205 cl [cytosol] + 0.000223 Siroheme [cytosol] + 0.013013 NH3 [cytosol] + 5.5e-05 udcpdp [cytosol] + 0.000223 2-Octaprenyl-6-hydroxyphenol [cytosol] + 0.019456 kdo2-lipid iva [extracellular space] + 7e-06 Molybdate [cytosol] + 0.000122 Bis-molybdopterin guanine dinucleotide [cytosol] + 0.000709 cu2 [cytosol] + 0.007808 fe3 [cytosol] + 0.013894 murein5px4p [periplasm] + 0.017868 Phosphatidylethanolamine (dihexadecanoyl, n-C16:0) [cytosol] + 0.045946 pe160 [periplasm] + 0.054154 Phosphatidylethanolamine (dihexadec-9enoyl, n-C16:1) [cytosol] + 0.02106 pe161 [periplasm] -> 53.95 ADP [cytosol] + 53.9457 Phosphate [cytosol] + 0.773903 PPi [cytosol] + 53.95 H+ [cytosol]

101. ijo1366_ECOLI_1239_NTD1pp
   H2O + dump -> Phosphate + duri  (periplasm)

102. ijo1366_ECOLI_1179_AAMYLpp
   14glucan -> malthx  (periplasm)

103. ijo1366_ECOLI_1298_PLIPA1E120pp
   H2O + pe120 -> 2agpe120 + H+ + ddca  (periplasm)

104. ECOLI_2080_FE3HOXexs
   fe3 + fe3hox-un -> fe3hox  (extracellular space)

105. ijo1366_ECOLI_1203_23PDE9pp
   H2O + 23cgmp -> H+ + 3gmp  (periplasm)

106. ijo1366_ECOLI_1207_3NTD9pp
   H2O + 3gmp -> Phosphate + gsn  (periplasm)

107. ijo1366_ECOLI_1337_TYRPpp
   H2O + tyrp -> Phosphate + tyr-L  (periplasm)

108. ijo1366_ECOLI_1246_GPDDA5pp
   H2O + g3pi -> H+ + glyc3p + inost  (periplasm)

109. ijo1366_ECOLI_1218_ASNNpp
   H2O + asn-L -> asp-L + nh4  (periplasm)

110. ijo1366_ECOLI_1235_42A12BOOXpp
   H2O + O2 + dopa -> h2o2 + nh4 + 34dhpac  (periplasm)

111. ijo1366_ECOLI_1253_NTD9pp
   H2O + gmp -> Phosphate + gsn  (periplasm)

112. ijo1366_ECOLI_1202_23PDE4pp
   H2O + 23ccmp -> H+ + 3cmp  (periplasm)

113. ijo1366_ECOLI_1206_3NTD4pp
   H2O + 3cmp -> Phosphate + cytd  (periplasm)

114. ijo1366_ECOLI_1213_NTD7pp
   H2O + amp -> Phosphate + adn  (periplasm)

115. ijo1366_ECOLI_2078_CPGNexs
   cpgn-un + fe3 -> cpgn  (extracellular space)

116. ijo1366_ECOLI_1303_PLIPA2E160pp
   H2O + pe160 -> 1agpe160 + H+ + hdca  (periplasm)

117. ijo1366_ECOLI_1183_LPLIPAL1E160pp
   1agpe160 + H2O -> H+ + hdca + Glycerophosphoethanolamine  (periplasm)

118. ijo1366_ECOLI_1340_UACGALPpp
   H2O + udpacgal -> 2 H+ + ump + acgal1p  (periplasm)

119. ijo1366_ECOLI_1344_NTD2pp
   H2O + ump -> Phosphate + uri  (periplasm)

120. ijo1366_ECOLI_1209_ACGAL1PPpp
   H2O + acgal1p -> Phosphate + acgal  (periplasm)

121. ijo1366_ECOLI_1267_MLDCP2App
   H2O + murein5p5p -> alaala + murein5p3p  (periplasm)

122. ijo1366_ECOLI_1264_MDDCP5pp
   H2O + murein5p3p -> ala-D + murein4p3p  (periplasm)

123. ijo1366_ECOLI_1348_PETNT181pp
   lipa + pe181 -> 12dgr181 + enlipa  (periplasm)

124. ijo1366_ECOLI_1204_23PDE2pp
   H2O + 23cump -> H+ + 3ump  (periplasm)

125. ijo1366_ECOLI_1208_3NTD2pp
   H2O + 3ump -> Phosphate + uri  (periplasm)

126. ijo1366_ECOLI_1254_GTHRDHpp
   H2O + gthrd -> glu-L + cgly  (periplasm)

127. ijo1366_ECOLI_1176_CU1Opp
   O2 + 4 H+ + 4 cu -> 2 H2O + 4 cu2  (periplasm)

128. ijo1366_ECOLI_1266_MDDCP3pp
   H2O + murein5p5p -> ala-D + murein5p4p  (periplasm)

129. ijo1366_ECOLI_1335_PTHRpp
   H2O + thrp -> Phosphate + thr-L  (periplasm)

130. ijo1366_ECOLI_1234_NTD12pp
   H2O + dimp -> Phosphate + din  (periplasm)

131. ijo1366_ECOLI_1247_GPDDA3pp
   H2O + g3ps -> ser-L + H+ + glyc3p  (periplasm)

132. ijo1366_ECOLI_2079_FEENTERexs
   enter + fe3 -> feenter  (extracellular space)

133. ijo1366_ECOLI_1355_MCTP2App
   murein5p5p5p -> 2 ala-D + murein5px4px4p  (periplasm)

134. ijo1366_ECOLI_1273_MDDCP2pp
   H2O + murein5px4px4p -> ala-D + murein4px4px4p  (periplasm)

135. ijo1366_ECOLI_1263_MDDEP4pp
   H2O + murein4px4px4p -> murein4px4p4p  (periplasm)

136. ijo1366_ECOLI_1352_MLTGY4pp
   murein4px4p4p -> anhgm4p + murein4px4p  (periplasm)

137. ijo1366_ECOLI_1306_PLIPA1E161pp
   H2O + pe161 -> 2agpe161 + H+ + hdcea  (periplasm)

138. ijo1366_ECOLI_1226_NTD4pp
   H2O + cmp -> Phosphate + cytd  (periplasm)

139. ijo1366_ECOLI_1310_PLIPA1E181pp
   H2O + pe181 -> 2agpe181 + H+ + ocdcea  (periplasm)

140. ijo1366_ECOLI_1305_PLIPA2E161pp
   H2O + pe161 -> 1agpe161 + H+ + hdcea  (periplasm)

141. ijo1366_ECOLI_1184_LPLIPAL1E161pp
   1agpe161 + H2O -> H+ + Glycerophosphoethanolamine + hdcea  (periplasm)

142. ijo1366_ECOLI_1178_PHYTSpp
   6 H2O + minohp -> 6 Phosphate + inost  (periplasm)

143. ijo1366_ECOLI_1257_LACZpp
   H2O + LACT -> glc-D + gal  (periplasm)

144. ijo1366_ECOLI_1229_LA4NTpp
   colipa + uLa4n -> udcpp + acolipa  (periplasm)

145. ijo1366_ECOLI_1243_GPDDA1pp
   H2O + g3pc -> H+ + glyc3p + chol  (periplasm)

146. ijo1366_ECOLI_1342_UDPGALPpp
   H2O + udpgal -> 2 H+ + ump + gal1p  (periplasm)

147. ijo1366_ECOLI_1249_GAL1PPpp
   H2O + gal1p -> Phosphate + gal  (periplasm)

148. ijo1366_ECOLI_1330_PGPP180pp
   H2O + pgp180 -> Phosphate + pg180  (periplasm)

149. ijo1366_ECOLI_1297_PLIPA2E120pp
   H2O + pe120 -> 1agpe120 + H+ + ddca  (periplasm)

150. ijo1366_ECOLI_1180_LPLIPAL1E120pp
   1agpe120 + H2O -> H+ + Glycerophosphoethanolamine + ddca  (periplasm)

151. ijo1366_ECOLI_1248_GALM2pp
   gal-bD -> gal  (periplasm)

152. ijo1366_ECOLI_1300_PLIPA1E140pp
   H2O + pe140 -> 2agpe140 + H+ + ttdca  (periplasm)

153. ijo1366_ECOLI_1341_UDPGPpp
   H2O + udpg -> 2 H+ + g1p + ump  (periplasm)

154. ijo1366_ECOLI_1242_G1PPpp
   H2O + g1p -> Phosphate + glc-D  (periplasm)

155. ijo1366_ECOLI_1343_UGLCURPpp
   H2O + udpglcur -> 2 H+ + ump + glcur1p  (periplasm)

156. ijo1366_ECOLI_1250_GUR1PPpp
   H2O + glcur1p -> Phosphate + glcur  (periplasm)

157. ijo1366_ECOLI_1301_PLIPA2E141pp
   H2O + pe141 -> 1agpe141 + H+ + ttdcea  (periplasm)

158. ijo1366_ECOLI_1182_LPLIPAL1E141pp
   1agpe141 + H2O -> H+ + Glycerophosphoethanolamine + ttdcea  (periplasm)

159. ijo1366_ECOLI_2077_LIPAHT2ex
   h + hdca + colipa -> h2o + hacolipa  (extracellular space)

160. ijo1366_ECOLI_1231_NTD6pp
   H2O + dAMP -> Phosphate + dad-2  (periplasm)

161. ijo1366_ECOLI_1354_MCTP1Bpp
   murein5p5p -> alaala + murein5px3p  (periplasm)

162. ijo1366_ECOLI_1268_MLDCP3App
   H2O + murein5px3p -> alaala + murein3px3p  (periplasm)

163. ijo1366_ECOLI_1258_MLDEP1pp
   H2O + murein3px3p -> murein3p3p  (periplasm)

164. ijo1366_ECOLI_1269_MLDEP2pp
   H2O + murein5px3p -> murein5p3p  (periplasm)

165. ECOLI_2081_FECRMexs
   fe3 + fecrm-un -> fecrm  (extracellular space)

166. ijo1366_ECOLI_1331_PGPP181pp
   H2O + pgp181 -> Phosphate + pg181  (periplasm)

167. ijo1366_ECOLI_1238_NTD5pp
   H2O + dtmp -> Phosphate + thymd  (periplasm)

168. ECOLI_1175_ECAP1pp
   2 unagamuf -> H+ + C03543 + eca2und  (periplasm)

169. ECOLI_1339_UDCPDPpp
   H2O + C03543 -> Phosphate + H+ + udcpp  (periplasm)

170. ECOLI_1240_ECAP2pp
   eca2und + unagamuf -> H+ + C03543 + eca3und  (periplasm)

171. ECOLI_1241_ECAP3pp
   eca3und + unagamuf -> H+ + C03543 + eca4und  (periplasm)

172. ECOLI_1227_ECA4OALpp
   colipa + eca4und -> H+ + C03543 + eca4colipa  (periplasm)

173. Enterobacterial common antigen (x4) O-antigen ligase (periplasm) (ijo1366_ECA4OALpp)
   colipa + eca4und -> H+ + eca4colipa + Undecaprenyl diphosphate; C04574  (periplasm)

174. Lipid A core kinase (periplasm) (ijo1366_COLIPAKpp)
   colipa + Undecaprenyl diphosphate; C04574 -> udcpp + Core oligosaccharide lipid A diphosphate  (periplasm)

175. Undecaprenyl-diphosphatase (periplasm) (ijo1366_UDCPDPpp)
   H2O + Undecaprenyl diphosphate; C04574 -> Phosphate + H+ + udcpp  (periplasm)

176. Enterobacterial common antigen polymerase (periplasm) (ijo1366_ECAP3pp)
   eca3und + unagamuf -> H+ + eca4und + Undecaprenyl diphosphate; C04574  (periplasm)

177. Enterobacterial common antigen polymerase (periplasm) (ijo1366_ECAP2pp)
   eca2und + unagamuf -> H+ + eca3und + Undecaprenyl diphosphate; C04574  (periplasm)

178. ijo1366_ECOLI_1325_PGPP120pp
   H2O + pgp120 -> Phosphate + pg120  (periplasm)

179. ijo1366_ECOLI_1309_PLIPA2E181pp
   H2O + pe181 -> 1agpe181 + H+ + ocdcea  (periplasm)

180. ijo1366_ECOLI_1186_LPLIPAL1E181pp
   1agpe181 + H2O -> H+ + Glycerophosphoethanolamine + ocdcea  (periplasm)

181. ijo1366_ECOLI_1302_PLIPA1E141pp
   H2O + pe141 -> 2agpe141 + H+ + ttdcea  (periplasm)

182. ijo1366_ECOLI_1338_UACGAMPpp
   H2O + uacgam -> 2 H+ + ump + acgam1p  (periplasm)

183. ijo1366_ECOLI_1210_ACGAM1PPpp
   H2O + acgam1p -> Phosphate + acgam  (periplasm)

184. ijo1366_ECOLI_1336_TREHpp
   H2O + tre -> 2 glc-D  (periplasm)

185. ijo1366_ECOLI_1329_PGPP161pp
   H2O + pgp161 -> Phosphate + pg161  (periplasm)

186. ijo1366_ECOLI_1201_23PDE7pp
   H2O + 23camp -> H+ + 3amp  (periplasm)

187. ijo1366_ECOLI_1205_3NTD7pp
   H2O + 3amp -> Phosphate + adn  (periplasm)

188. ijo1366_ECOLI_1256_NTD11pp
   H2O + imp -> Phosphate + ins  (periplasm)

189. ijo1366_ECOLI_1326_PGPP140pp
   H2O + pgp140 -> Phosphate + pg140  (periplasm)

190. ijo1366_ECOLI_1328_PGPP160pp
   H2O + pgp160 -> Phosphate + pg160  (periplasm)

191. ijo1366_ECOLI_1332_PPTHpp
   H2O + ppt -> Phosphate + h2  (periplasm)

192. ECOLI_2076_ARBTNexs
   arbtn + fe3 -> arbtn  (extracellular space)

193. ijo1366_ECOLI_1333_PSP_Lpp
   H2O + pser-L -> Phosphate + ser-L  (periplasm)

194. ijo1366_ECOLI_1304_PLIPA1E160pp
   H2O + pe160 -> 2agpe160 + H+ + hdca  (periplasm)

195. ijo1366_ECOLI_1230_CYANSTpp
   tsul + cyan -> H+ + so3 + tcynt  (periplasm)

196. ijo1366_ECOLI_1327_PGPP141pp
   H2O + pgp141 -> Phosphate + pg141  (periplasm)

197. ijo1366_ECOLI_1347_PETNT161pp
   lipa + pe161 -> 12dgr161 + enlipa  (periplasm)

198. ECOLI_2082_FEOXAMexs
   fe3 + feoxam-un -> feoxam  (extracellular space)

199. ijo1366_ECOLI_1345_NTD10pp
   H2O + xmp -> Phosphate + xtsn  (periplasm)

200. Aerobactin Fe-loading reaction (spontaneous) (ijo1366_ARBTNexs)
   arbtn + fe3 -> Aerobactin  (extracellular space)

201. Enterobacterial common antigen polymerase (periplasm) (ijo1366_ECAP1pp)
   2 unagamuf -> H+ + eca2und + Undecaprenyl diphosphate; C04574  (periplasm)

202. Fe(III) hydroxamate Fe-loading reaction (spontaneaous) (ijo1366_FE3HOXexs)
   fe3 + fe3hox-un -> fe3hox  (extracellular space)

203. Ferrichrome Fe(III)-loading reaction (spontaneous) (ijo1366_FECRMexs)
   fe3 + fecrm-un -> fecrm  (extracellular space)

204. Ferroxamine Fe3-loading reaction (spontaneous) (ijo1366_FEOXAMexs)
   fe3 + feoxam-un -> feoxam  (extracellular space)

205. Sedoheptulose 1,7-bisphosphate D-glyceraldehyde-3-phosphate-lyase (ijo1366_FBA3)
   s17bp <-> Glycerone-phosphate + D-Erythrose4-phosphate  (cytosol)

206. Glycerone phosphate phosphohydrolase (alkaline optimum) (R01010)
   H2O + Glycerone-phosphate <-> Phosphate + dha  (cytosol)

207. ijo1366_ECOLI_688_QULNS
   Glycerone-phosphate + iasp -> 2 H2O + Phosphate + quln  (cytosol)

208. ijo1366_ECOLI_33_NNDPR
   2 H+ + PRPP + quln -> CO2 + PPi + Nicotinate ribonucleotide  (cytosol)

209. ijo1366_ECOLI_519_NNATr
   ATP + H+ + Nicotinate ribonucleotide <-> PPi + dnad  (cytosol)

210. ijo1366_ECOLI_472_NADS1
   ATP + dnad + NH3 -> NAD + PPi + AMP + H+  (cytosol)

211. ijo1366_ECOLI_726_E4PD
   H2O + NAD + D-Erythrose4-phosphate <-> NADH + 2 H+ + 4per  (cytosol)

212. ijo1366_ECOLI_258_PERD
   NAD + 4per <-> NADH + H+ + ohpb  (cytosol)

213. ijo1366_ECOLI_824_OHPBAT
   L-Glutamate + ohpb <-> 2-Oxoglutarate + 4-(Phosphonooxy)-threonine  (cytosol)

214. 5-formyluracil,2-oxoglutarate:oxygen oxidoreductase (R08611)
   O2 + 2-Oxoglutarate + 5-Formyluracil <-> CO2 + Succinate + Uracil 5-carboxylate  (cytosol)

215. ijo1366_ECOLI_1095_MCITL2
   micit <-> Pyruvate + Succinate  (cytosol)

216. ijo1366_ECOLI_1028_TRPAS2
   H2O + L-Tryptophan <-> Pyruvate + indole + NH3  (cytosol)

217. ijo1366_ECOLI_445_DHDPS
   Pyruvate + aspsa -> 2 H2O + H+ + 23dhdp  (cytosol)

218. ijo1366_ECOLI_68_DHDPRy
   NADPH + H+ + 23dhdp -> NADP + thdp  (cytosol)

219. ijo1366_ECOLI_1019_THDPS
   H2O + Succinyl-CoA + thdp -> CoA + sl2a6o  (cytosol)

220. ijo1366_ECOLI_374_SDPTA
   2-Oxoglutarate + sl26da <-> L-Glutamate + sl2a6o  (cytosol)

221. ijo1366_ECOLI_823_HSTPT
   L-Glutamate + imacp -> 2-Oxoglutarate + hisp  (cytosol)

222. L-Glutamate:oxygen oxidoreductase (deaminating) (R00250)
   H2O + O2 + L-Glutamate <-> NH3 + 2-Oxoglutarate + H2O2  (cytosol)

223. ijo1366_ECOLI_365_ALATA_L
   2-Oxoglutarate + L-Alanine <-> Pyruvate + L-Glutamate  (cytosol)

224. ijo1366_ECOLI_776_DXPS
   Pyruvate + H+ + DL-Glyceraldehyde 3-phosphate -> CO2 + dxyl5p  (cytosol)

225. ijo1366_ECOLI_724_DXPRIi
   NADPH + H+ + dxyl5p -> NADP + 2me4p  (cytosol)

226. ijo1366_ECOLI_156_MEPCT
   CTP + H+ + 2me4p -> PPi + 4c2me  (cytosol)

227. ijo1366_ECOLI_252_CDPMEK
   ATP + 4c2me -> 2-phospho-4-(cytidine 5'-diphospho)-2-C-methyl-D-erythritol + ADP + H+  (cytosol)

228. ijo1366_ECOLI_171_MECDPS
   2-phospho-4-(cytidine 5'-diphospho)-2-C-methyl-D-erythritol -> CMP + 2mecdp  (cytosol)

229. 2C-methyl-D-erythritol 2,4 cyclodiphosphate dehydratase (ijo1366_MECDPDH5)
   H+ + 2 flxr + 2mecdp -> H2O + 2 flxso + h2mb4p  (cytosol)

230. Pyruvate synthase (ijo1366_POR5)
   CoA + Pyruvate + 2 flxso <-> CO2 + Acetyl-CoA + H+ + 2 flxr  (cytosol)

231. ijo1366_ECOLI_298_ACGS
   Acetyl-CoA + L-Glutamate -> CoA + H+ + acglu  (cytosol)

232. ijo1366_ECOLI_296_G1PACT
   Acetyl-CoA + gam1p -> CoA + H+ + acgam1p  (cytosol)

233. ijo1366_ECOLI_314_UAGDP
   UTP + H+ + acgam1p -> PPi + uacgam  (cytosol)